Cardiolipin Biosynthesis CL(18:2(9Z,12Z)/18:0/18:0/14:0) (SMP0657144)

Organism: Rattus norvegicus
Category: Metabolite Pathway / Metabolic
Propagated by homology from SMP0217243

Summary
Cardiolipin (CL) is an important component of the inner mitochondrial membrane where it constitutes about 20% of the total lipid composition. It is essential for the optimal function of numerous enzymes that are involved in mitochondrial energy metabolism (Wikipedia). Cardiolipin biosynthesis occurs mainly in the mitochondria, but there also exists an alternative synthesis route for CDP-diacylglycerol that takes place in the endoplasmic reticulum. This second route may supplement this pathway. All membrane-localized enzymes are coloured dark green in the image. First, dihydroxyacetone phosphate (or glycerone phosphate) from glycolysis is used by the cytosolic enzyme glycerol-3-phosphate dehydrogenase [NAD(+)] to synthesize sn-glycerol 3-phosphate. Second, the mitochondrial outer membrane enzyme glycerol-3-phosphate acyltransferase esterifies an acyl-group to the sn-1 position of sn-glycerol 3-phosphate to form 1-acyl-sn-glycerol 3-phosphate (lysophosphatidic acid or LPA). Third, the enzyme 1-acyl-sn-glycerol-3-phosphate acyltransferase converts LPA into phosphatidic acid (PA or 1,2-diacyl-sn-glycerol 3-phosphate) by esterifying an acyl-group to the sn-2 position of the glycerol backbone. PA is then transferred to the inner mitochondrial membrane to continue cardiolipin synthesis. Fourth, magnesium-dependent phosphatidate cytidylyltransferase catalyzes the conversion of PA into CDP-diacylglycerol. Fifth, CDP-diacylglycerol--glycerol-3-phosphate 3-phosphatidyltransferase synthesizes phosphatidylglycerophosphate (PGP). Sixth, phosphatidylglycerophosphatase and protein-tyrosine phosphatase dephosphorylates PGP to form phosphatidylglycerol (PG). Last, cardiolipin synthase catalyzes the synthesis of cardiolipin by transferring a phosphatidyl group from a second CDP-diacylglycerol to PG. It requires a divalent metal cation cofactor.

References
PMID 15057822, PMID 22673903, PMID 15489334, PMID 15632090